One subsystem of AGORA2 Escherichia coli 2780750, a genome-scale metabolic model of Escherichia coli 2780750, version 2.01: 13 reactions and 11 genes.

1. ATP:Pantothenate 4-Phosphotransferase, EC 2.7.1.33
   ATP + pantetheine ⇌ ADP + H+ + Pantetheine 4-phosphate  (cytosol)
   Genes: 1116015.3.4883_7.peg

2. Phosphopantetheine Adenylyltransferase (Ec 2.7.7.3)
   ATP + H+ + Pantetheine 4-phosphate → Dephospho-CoA + Diphosphate  (cytosol)
   Genes: 1116015.3.3955_15.peg

3. Dephospho Coenzyme A Kinase, EC 2.7.1.24
   ATP + Dephospho-CoA → ADP + CoA + H+  (cytosol)
   Genes: 1116015.3.212_12.peg

4. 2 dehydropantoate formaldehyde lyase 3 methyl 2 oxobutanoate forming
   2-Dehydropantoate ⇌ 3-methyl-2-oxobutanoate + formaldehyde  (cytosol)
   Genes: EC2780750_RS21895

5. 3-methyl-2-oxobutanoate hydroxymethyltransferase, EC 2.1.2.11
   3-methyl-2-oxobutanoate + H2O + 5,10-Methylenetetrahydrofolate → 2-Dehydropantoate + 5,6,7,8-Tetrahydrofolate  (cytosol)
   Genes: 1116015.3.243.peg

6. 2-dehydropantoate 2-reductase, EC 1.1.1.169
   2-Dehydropantoate + H+ + NADPH → NADP+ + (R)-Pantoate  (cytosol)
   Genes: 1116015.3.574.peg

7. pantothenate synthase, EC 6.3.2.1
   beta-alanine + ATP + (R)-Pantoate → AMP + H+ + (R)-Pantothenate + Diphosphate  (cytosol)
   Genes: 1116015.3.242.peg

8. Pantothenate Kinase, EC 2.7.1.33
   ATP + (R)-Pantothenate → D-4-Phosphopantothenate + ADP + H+  (cytosol)
   Genes: 1116015.3.4883_7.peg

9. Phosphopantothenate-Cysteine Ligase, EC 6.3.2.-, 6.3.2.5
   D-4-Phosphopantothenate + ATP + L-cysteine → N-((R)-4-Phosphopantothenoyl)-L-cysteine + AMP + H+ + Diphosphate  (cytosol)
   Genes: EC2780750_RS20010

10. Phosphopantothenoylcysteine Decarboxylase, EC 4.1.1.36
   N-((R)-4-Phosphopantothenoyl)-L-cysteine + H+ → CO2 + Pantetheine 4-phosphate  (cytosol)
   Genes: 1116015.3.3960.peg

11. (R)-4-Phosphopantothenate:L-Cysteine Ligase Ec:6.3.2.5
   D-4-Phosphopantothenate + CTP + L-cysteine → N-((R)-4-Phosphopantothenoyl)-L-cysteine + CMP + H+ + Diphosphate  (cytosol)
   Genes: 1116015.3.3960.peg

12. acyl-carrier protein synthase, EC 2.7.8.7
   apoprotein + CoA → acyl carrier protein + H+ + adenosine 3,5-bismonophosphate(4-)  (cytosol)
   Genes: EC2780750_RS14035

13. [acyl-carrier-protein] phosphodiesterase, EC 3.1.4.14
   acyl carrier protein + H2O → apoprotein + H+ + Pantetheine 4-phosphate  (cytosol)
   Genes: EC2780750_RS02730

Subsystem: CoA synthesis